One subsystem of AGORA2 Enterococcus faecium UAA718, a genome-scale metabolic model of Enterococcus faecium UAA718, version 2.01: 57 reactions and 26 genes.

1. CDP-glycerol polyglycerophosphate glycerophosphotransferase
   N-Acetyl-beta-D-mannosaminyl-1,4-N-acetyl-D- glucosaminyldiphosphoundecaprenol + 45 CDPglycerol ⇌ 45 CMP + 45 H+ + Prenol-45n teichoic acid  (cytosol)
   MetaNetX MNXR28650

2. D-alanine-polyphosphoribitol ligase
   45 D-alanine + 45 ATP + Prenol-45n teichoic acid → 45 AMP + 45 H2O + 45 Diphosphate + Prenol-45n teichoic acid-alanine substituted  (cytosol)
   Genes: SK5_RS08755 and (SK5_RS08770 or SK5_RS08775) and SK5_RS08765 and SK5_RS08760
   MetaNetX MNXR28649

3. Teichoic acid D-alanine substituted export
   Peptidoglycan polymer (n-1 subunits) + Prenol-45n teichoic acid-alanine substituted ⇌ glycerol teichoic acid (n=45), linked, D-ala substituted + Undecaprenyl phosphate  (cytosol)
   Genes: (SK5_RS06995 or SK5_RS08340) and SK5_RS08345
   MetaNetX MNXR28654

4. UDP-N-acetylglucosamine:undecaprenylphosphate N-acetylglucosamine -1-phosphate transferase, EC 2.7.8.33
   UDP-N-acetyl-alpha-D-glucosamine(2-) + Undecaprenyl phosphate → UMP + Undecaprenyl diphospho N-acetyl-glucosamine  (cytosol)
   Genes: SK5_RS08395
   MetaNetX MNXR81467

5. Minor teichoic acid synthesis (n=30)
   H2O + 30 UDP-N-acetyl-D-galactosamine(2-) + 30 UDPglucose ⇌ minor teichoic acid (acetylgalactosamine glucose phosphate, n=30) + 30 UDP + 30 UMP  (cytosol)
   MetaNetX MNXR84311

6. phospho-N-acetylmuramoyl-pentapeptide-transferase (gamma-glutamate), EC 2.7.8.13
   UDP-N-acetylmuramoyl-L-alanyl-gamma-D-glutamyl-L-lysyl-D-alanyl-D-alanine + Undecaprenyl phosphate → Undecaprenyl-diphospho-N-acetylmuramoyl-L-alanyl-gamma-D-glutamyl-L-lysyl-D-alanyl-D-alanine + UMP  (cytosol)
   Genes: SK5_RS08555
   MetaNetX MNXR55822

7. UDP-N-acetylglucosamine-N-acetylmuramyl-(pentapeptide)pyrophosphoryl-undecaprenol N-acetylglucosamine transferase, EC 2.4.1.227
   Undecaprenyl-diphospho-N-acetylmuramoyl-L-alanyl-gamma-D-glutamyl-L-lysyl-D-alanyl-D-alanine + UDP-N-acetyl-alpha-D-glucosamine(2-) → H+ + Undecaprenyl-diphospho-N-acetylmuramoyl-(N-acetylglucosamine)-L-alanyl-gamma-D-glutamyl-L-lysyl-D-alanyl-D-alanine + UDP  (cytosol)
   Genes: SK5_RS08545
   MetaNetX MNXR55984

8. glutamine synthetase (uaaGgla), EC 6.3.1.2
   ATP + Ammonium + Undecaprenyl-diphospho-N-acetylmuramoyl-(N-acetylglucosamine)-L-alanyl-gamma-D-glutamyl-L-lysyl-D-alanyl-D-alanine → ADP + H+ + phosphate + Undecaprenyl-diphospho-N-acetylmuramoyl-(N-acetylglucosamine)-L-alanyl-D-isoglutaminyl-L-lysyl-D-alanyl-D-alanine  (cytosol)
   Genes: SK5_RS08950
   MetaNetX MNXR83020

9. phospho-N-acetylmuramoyl-pentapeptide-transferase (meso-2,6-diaminopimelate), EC 2.7.8.13
   Undecaprenyl phosphate + UDP-N-acetylmuramoyl-L-alanyl-D-glutamyl-meso-2,6-diaminopimeloyl-D-alanyl-D-alanine → Undecaprenyl-diphospho-N-acetylmuramoyl-L-alanyl-D-glutamyl-meso-2,6-diaminopimeloyl-D-alanyl-D-alanine + UMP  (cytosol)
   Genes: SK5_RS08555
   MetaNetX MNXR4101

10. UDP-N-acetylglucosamine-N-acetylmuramyl-(pentapeptide)pyrophosphoryl-undecaprenol N-acetylglucosamine transferase, EC 2.4.1.227
   UDP-N-acetyl-alpha-D-glucosamine(2-) + Undecaprenyl-diphospho-N-acetylmuramoyl-L-alanyl-D-glutamyl-meso-2,6-diaminopimeloyl-D-alanyl-D-alanine → H+ + Undecaprenyl-diphospho-N-acetylmuramoyl-(N-acetylglucosamine)-L-ala-D-glu-meso-2,6-diaminopimeloyl-D-ala-D-ala + UDP  (cytosol)
   Genes: SK5_RS08545
   MetaNetX MNXR55985

11. glutamine synthetase (uaagmda), EC 6.3.1.2
   ATP + Ammonium + Undecaprenyl-diphospho-N-acetylmuramoyl-(N-acetylglucosamine)-L-ala-D-glu-meso-2,6-diaminopimeloyl-D-ala-D-ala → ADP + H+ + phosphate + Undecaprenyl-diphospho-N-acetylmuramoyl-(N-acetylglucosamine)-L-alanyl-D-glutaminyl-meso-2,6-diaminopimeloyl-D-alanyl-D-alanine  (cytosol)
   Genes: SK5_RS08950
   MetaNetX MNXR83021

12. Peptidoglycan subunit synthesis
   Peptidoglycan polymer (n-1 subunits) + H+ + Undecaprenyl-diphospho-N-acetylmuramoyl-(N-acetylglucosamine)-L-ala-D-glu-meso-2,6-diaminopimeloyl-D-ala-D-ala → Peptidoglycan polymer (n subunits) + CO2 + Undecaprenyl diphosphate  (cytosol)
   Genes: SK5_RS09610 or SK5_RS14380 or SK5_RS12090
   MetaNetX MNXR67415

13. undecaprenyl-diphosphatase, EC 3.6.1.27
   H2O + Undecaprenyl diphosphate → H+ + phosphate + Undecaprenyl phosphate  (cytosol)
   Genes: SK5_RS14735
   MetaNetX MNXR55989

14. Teichoic acid glucose substituted export
   Peptidoglycan polymer (n-1 subunits) + Prenol-45n teichoic acid-glucose substituted ⇌ glycerol teichoic acid (n=45), linked, glucose substituted + Undecaprenyl phosphate  (cytosol)
   Genes: SK5_RS08345 and (SK5_RS06995 or SK5_RS08340)
   MetaNetX MNXR28653

15. Teichoic acid unsubstituted export
   Peptidoglycan polymer (n-1 subunits) + Prenol-45n teichoic acid ⇌ glycerol teichoic acid (n=45), linked, unsubstituted + Undecaprenyl phosphate  (cytosol)
   Genes: (SK5_RS08340 or SK5_RS06995) and SK5_RS08345
   MetaNetX MNXR28652

16. Polyglycerol-phosphate alpha-glucosyltransferase
   Prenol-45n teichoic acid + 45 UDPglucose ⇌ 45 H+ + Prenol-45n teichoic acid-glucose substituted + 45 UDP  (cytosol)
   MetaNetX MNXR80491

17. glucosamine-1-phosphate N-acetyltransferase, EC 2.3.1.157
   Acetyl-CoA + D-Glucosamine 1-phosphate → N-Acetyl-D-glucosamine 1-phosphate + CoA + H+  (cytosol)
   Genes: 1157456.3.2667_5_4.peg
   MetaNetX MNXR2417

18. glutamine synthetase (uaaAgld), EC 6.3.1.2
   ATP + Ammonium + Undecaprenyl-diphospho-N-acetylmuramoyl-(N-acetylglucosamine)-L-alanyl-D-glutamyl-L-lysyl-D-alanyl-D-alanine → ADP + H+ + phosphate + Undecaprenyl-diphospho-N-acetylmuramoyl-(N-acetylglucosamine)-L-alanyl-D-glutaminyl-L-lysyl-D-alanyl-D-alanine  (cytosol)
   Genes: SK5_RS08950
   MetaNetX MNXR83019

19. Hexadecanoyl(palmitoyl)-glycerol-3-phosphate O-acyltransferase
   Glycerol 3-phosphate + fa6coa,Iso-C16:0 CoA Isohexadecanoyl-CoA ⇌ 1-hexadecanoyl-sn-glycerol 3-phosphate + CoA  (cytosol)
   Genes: SK5_RS04160 and SK5_RS15245
   MetaNetX MNXR80496

20. isoheptadecanoyl-UDP-glucosyltransferase (monoglucosyl)
   1,2-Diisoheptadecanoyl-sn-glycerol + UDPglucose ⇌ H+ + Monoglucosyl-1,2 diisoheptadecanoylglycerol + UDP  (cytosol)
   MetaNetX MNXR80528

21. isoheptadecanoyl-UDP-glucosyltransferase (diglucosyl)
   Monoglucosyl-1,2 diisoheptadecanoylglycerol + UDPglucose ⇌ Diglucosyl-1,2 diisoheptadecanoylglycerol + H+ + UDP  (cytosol)
   MetaNetX MNXR80519

22. isoheptadecanoyl-lipoteichoic acid synthesis (n=24), linked, unsubstituted, EC 2.7.8.12
   24 CDPglycerol + Diglucosyl-1,2 diisoheptadecanoylglycerol ⇌ 24 CMP + 24 H+ + Isoheptadecanoyllipoteichoic acid (n=24), linked, unsubstituted  (cytosol)
   MetaNetX MNXR28749

23. Isoheptadecanoyl-lipoteichoic acid synthesis n=24 linked glucose substituted
   Isoheptadecanoyllipoteichoic acid (n=24), linked, unsubstituted + 24 UDPglucose ⇌ 24 H+ + Isoheptadecanoyllipoteichoic acid (n=24), linked, glucose substituted + 24 UDP  (cytosol)
   MetaNetX MNXR80537

24. Isoheptadecanoyl-lipoteichoic acid synthesis n=24 unlinked D-alanine substituted
   24 D-alanine + 24 ATP + Isoheptadecanoyllipoteichoic acid (n=24), linked, unsubstituted → 24 AMP + 24 H2O + Isoheptadecanoyllipoteichoic acid (n=24), linked, D-alanine substituted + 24 Diphosphate  (cytosol)
   Genes: SK5_RS08755
   MetaNetX MNXR28776

25. isoheptadecanoyl-lipoteichoic acid synthesis (n=24), linked, N-acetylglucosamine substituted, EC 2.7.8.-
   Isoheptadecanoyllipoteichoic acid (n=24), linked, unsubstituted + 24 UDP-N-acetyl-alpha-D-glucosamine(2-) ⇌ 24 H+ + Isoheptadecanoyllipoteichoic acid (n=24), linked, N-acetyl-D-glucosamine + 24 UDP  (cytosol)
   Genes: SK5_RS08395
   MetaNetX MNXR67457

26. phosphoglucosamine mutase, EC 5.4.2.10
   D-Glucosamine 1-phosphate ⇌ D-Glucosamine 6-phosphate  (cytosol)
   Genes: 1157456.3.1292_3.peg or 1157456.3.2586_3.peg
   MetaNetX MNXR4183

27. Stearoyl-glycerol-3-phosphate O-acyltransferase
   Glycerol 3-phosphate + Stearoyl-CoA (n-C18:0CoA) → 1-octadecanoyl-sn-glycerol 3-phosphate + CoA  (cytosol)
   Genes: SK5_RS15245 and SK5_RS04160
   MetaNetX MNXR92341

28. Stearoyl-UDP-glucosyltransferase monoglucosyl
   1,2-Diacyl-sn-glycerol (dioctadecanoyl, n-C18:0) + UDPglucose → H+ + Monoglucosyl-1,2 distearoylglycerol + UDP  (cytosol)
   MetaNetX MNXR94335

29. Stearoyl-UDP-glucosyltransferase diglucosyl
   Monoglucosyl-1,2 distearoylglycerol + UDPglucose → Diglucosyl-1,2 distearoylglycerol + H+ + UDP  (cytosol)
   MetaNetX MNXR80518

30. stearoyl-lipoteichoic acid synthesis (n=24), linked, unsubstituted, EC 2.7.8.12
   24 CDPglycerol + Diglucosyl-1,2 distearoylglycerol ⇌ 24 CMP + 24 H+ + Stearoyllipoteichoic acid (n=24), linked, unsubstituted  (cytosol)
   MetaNetX MNXR28748

31. Stearoyl-lipoteichoic acsd synthesis n=24 linked glucose substituted
   Stearoyllipoteichoic acid (n=24), linked, unsubstituted + 24 UDPglucose ⇌ 24 H+ + Stearoyllipoteichoic acid (n=24), linked, glucose substituted + 24 UDP  (cytosol)
   MetaNetX MNXR80536

32. Stearoyl-lipoteichoic acid synthesis n=24 unlinked D-alanine substituted
   24 D-alanine + 24 ATP + Stearoyllipoteichoic acid (n=24), linked, unsubstituted → 24 AMP + 24 H2O + 24 Diphosphate + Stearoyllipoteichoic acid (n=24), linked, D-alanine substituted  (cytosol)
   Genes: SK5_RS08755
   MetaNetX MNXR28775

33. stearoyl-lipoteichoic acid synthesis (n=24), linked, N-acetylglucosamine substituted, EC 2.7.8.-
   Stearoyllipoteichoic acid (n=24), linked, unsubstituted + 24 UDP-N-acetyl-alpha-D-glucosamine(2-) ⇌ 24 H+ + Stearoyllipoteichoic acid (n=24), linked, N-acetyl-D-glucosamine + 24 UDP  (cytosol)
   Genes: SK5_RS08395
   MetaNetX MNXR67456

34. Tetradecanoyl-CoA(myristoyl)-glycerol-3-phosphate O-acyltransferase
   Glycerol 3-phosphate + Tetradecanoyl-CoA (n-C14:0CoA) ⇌ 1-tetradecanoyl-sn-glycerol 3-phosphate + CoA  (cytosol)
   Genes: SK5_RS15245 and SK5_RS04160
   MetaNetX MNXR28660

35. DTDP-4-Dehydrorhamnose 3, 5-Epimerase, EC 5.1.3.13
   dTDP-4-dehydro-6-deoxy-alpha-D-glucose(2-) → dTDP-4-dehydro-6-deoxy-L-mannose(2-)  (cytosol)
   Genes: SK5_RS08370
   MetaNetX MNXR74752

36. anteisoheptadecanoyl-lipoteichoic acid synthesis (n=24), linked, unsubstituted, EC 2.7.8.12
   24 CDPglycerol + Diglucosyl-1,2 dianteisoheptadecanoylglycerol ⇌ Anteisoheptadecanoyllipoteichoic acid (n=24), linked, unsubstituted + 24 CMP + 24 H+  (cytosol)
   MetaNetX MNXR28750

37. Anteisoheptadecanoyl-lipoteichoic acid synthesis n=24 linked glucose substituted
   Anteisoheptadecanoyllipoteichoic acid (n=24), linked, unsubstituted + 24 UDPglucose ⇌ Anteisoheptadecanoyllipoteichoic acid (n=24), linked, glucose substituted + 24 H+ + 24 UDP  (cytosol)
   MetaNetX MNXR80538

38. Anteisoheptadecanoyl-lipoteichoic acid synthesis n=24 unlinked D-alanine substituted
   Anteisoheptadecanoyllipoteichoic acid (n=24), linked, unsubstituted + 24 D-alanine + 24 ATP → Anteisoheptadecanoyllipoteichoic acid (n=24), linked, D-alanine substituted + 24 AMP + 24 H2O + 24 Diphosphate  (cytosol)
   Genes: SK5_RS08755
   MetaNetX MNXR28777

39. anteisoheptadecanoyl-lipoteichoic acid synthesis (n=24), linked, N-acetylglucosamine substituted, EC 2.7.8.-
   Anteisoheptadecanoyllipoteichoic acid (n=24), linked, unsubstituted + 24 UDP-N-acetyl-alpha-D-glucosamine(2-) ⇌ Anteisoheptadecanoyllipoteichoic acid (n=24), linked, N-acetyl-D-glucosamine + 24 H+ + 24 UDP  (cytosol)
   Genes: SK5_RS08395
   MetaNetX MNXR67458

40. Myristoyl-lipoteichoic acid synthesis n=24 unlinked D-alanine substituted
   24 D-alanine + 24 ATP + Myristoyllipoteichoic acid (n=24), linked, unsubstituted → 24 AMP + 24 H2O + Myristoyllipoteichoic acid (n=24), linked, D-alanine substituted + 24 Diphosphate  (cytosol)
   Genes: SK5_RS08755
   MetaNetX MNXR94336

41. Palmitoyl-lipoteichoic acid synthesis n=24 unlinked D-alanine substituted
   24 D-alanine + 24 ATP + Palmitoyllipoteichoic acid (n=24), linked, unsubstituted → 24 AMP + 24 H2O + Palmitoyllipoteichoic acid (n=24), linked, D-alanine substituted + 24 Diphosphate  (cytosol)
   Genes: SK5_RS08755
   MetaNetX MNXR28773

42. Anteisopentadecanoyl-lipoteichoic acid synthesis n=24 unlinked D-alanine substituted
   Anteisopentadecanoyllipoteichoic acid (n=24), linked, unsubstituted + 24 D-alanine + 24 ATP → Anteisopentadecanoyllipoteichoic acid (n=24), linked, D-alanine substituted + 24 AMP + 24 H2O + 24 Diphosphate  (cytosol)
   Genes: SK5_RS08755
   MetaNetX MNXR80543

43. Isotetradecanoyl-lipoteichoic acid synthesis n=24 unlinked D-alanine substituted
   24 D-alanine + 24 ATP + Isotetradecanoyllipoteichoic acid (n=24), linked, unsubstituted → 24 AMP + 24 H2O + Isotetradecanoyllipoteichoic acid (n=24), linked, D-alanine substituted + 24 Diphosphate  (cytosol)
   Genes: SK5_RS08755
   MetaNetX MNXR28778

44. Isopentadecanoyl-lipoteichoic acid synthesis n=24 unlinked D-alanine substituted
   24 D-alanine + 24 ATP + Isopentadecanoyllipoteichoic acid (n=24), linked, unsubstituted → 24 AMP + 24 H2O + Isopentadecanoyllipoteichoic acid (n=24), linked, D-alanine substituted + 24 Diphosphate  (cytosol)
   Genes: SK5_RS08755
   MetaNetX MNXR28779

45. Isohexadecanoyl-lipoteichoic acid synthesis n=24 unlinked D-alanine substituted
   24 D-alanine + 24 ATP + Isohexadecanoyllipoteichoic acid (n=24), linked, unsubstituted → 24 AMP + 24 H2O + Isohexadecanoyllipoteichoic acid (n=24), linked, D-alanine substituted + 24 Diphosphate  (cytosol)
   Genes: SK5_RS08755
   MetaNetX MNXR28781

46. myristoyl-lipoteichoic acid synthesis (n=24), linked, N-acetylglucosamine substituted, EC 2.7.8.-
   Myristoyllipoteichoic acid (n=24), linked, unsubstituted + 24 UDP-N-acetyl-alpha-D-glucosamine(2-) ⇌ 24 H+ + Myristoyllipoteichoic acid (n=24), linked, N-acetyl-D-glucosamine + 24 UDP  (cytosol)
   Genes: SK5_RS08395
   MetaNetX MNXR67455

47. palmitoyl-lipoteichoic acid synthesis (n=24), linked, N-acetylglucosamine substituted, EC 2.7.8.-
   Palmitoyllipoteichoic acid (n=24), linked, unsubstituted + 24 UDP-N-acetyl-alpha-D-glucosamine(2-) ⇌ 24 H+ + Palmitoyllipoteichoic acid (n=24), linked, N-acetyl-D-glucosamine + 24 UDP  (cytosol)
   Genes: SK5_RS08395
   MetaNetX MNXR67454

48. anteisopentadecanoyl-lipoteichoic acid synthesis (n=24), linked, N-acetylglucosamine substituted, EC 2.7.8.-
   Anteisopentadecanoyllipoteichoic acid (n=24), linked, unsubstituted + 24 UDP-N-acetyl-alpha-D-glucosamine(2-) ⇌ Anteisopentadecanoyllipoteichoic acid (n=24), linked, N-acetyl-D-glucosamine + 24 H+ + 24 UDP  (cytosol)
   Genes: SK5_RS08395
   MetaNetX MNXR67461

49. isotetradecanoyl-lipoteichoic acid synthesis (n=24), linked, N-acetylglucosamine substituted, EC 2.7.8.-
   Isotetradecanoyllipoteichoic acid (n=24), linked, unsubstituted + 24 UDP-N-acetyl-alpha-D-glucosamine(2-) ⇌ 24 H+ + Isotetradecanoyllipoteichoic acid (n=24), linked, N-acetyl-D-glucosamine + 24 UDP  (cytosol)
   Genes: SK5_RS08395
   MetaNetX MNXR67459

50. isopentadecanoyl-lipoteichoic acid synthesis (n=24), linked, N-acetylglucosamine substituted, EC 2.7.8.-
   Isopentadecanoyllipoteichoic acid (n=24), linked, unsubstituted + 24 UDP-N-acetyl-alpha-D-glucosamine(2-) ⇌ 24 H+ + Isopentadecanoyllipoteichoic acid (n=24), linked, N-acetyl-D-glucosamine + 24 UDP  (cytosol)
   Genes: SK5_RS08395
   MetaNetX MNXR67460

51. isohexadecanoyl-lipoteichoic acid synthesis (n=24), linked, N-acetylglucosamine substituted, EC 2.7.8.-
   Isohexadecanoyllipoteichoic acid (n=24), linked, unsubstituted + 24 UDP-N-acetyl-alpha-D-glucosamine(2-) ⇌ 24 H+ + Isohexadecanoyllipoteichoic acid (n=24), linked, N-acetyl-D-glucosamine + 24 UDP  (cytosol)
   Genes: SK5_RS08395
   MetaNetX MNXR67462

52. UDP-N-acetylenolpyruvoylglucosamine reductase, EC 1.1.1.158
   H+ + NADPH + UDP-N-acetyl-3-O-(1-carboxyvinyl)-D-glucosamine → NADP+ + UDP-N-acetylmuramate  (cytosol)
   Genes: SK5_RS10365
   MetaNetX MNXR55988

53. UDP-N-acetylmuramoyl-L-alanine synthetase, EC 6.3.2.8
   L-alanine + ATP + UDP-N-acetylmuramate → ADP + H+ + phosphate + UDP-N-acetylmuramoyl-L-alanine  (cytosol)
   Genes: SK5_RS16815
   MetaNetX MNXR55986

54. UDP-N-acetylmuramoyl-L-alanyl-D-glutamate synthetase, EC 6.3.2.9
   ATP + D-Glutamate + UDP-N-acetylmuramoyl-L-alanine → ADP + H+ + phosphate + UDP-N-acetylmuramoyl-L-alanyl-D-glutamate  (cytosol)
   Genes: SK5_RS08550
   MetaNetX MNXR5205

55. UDP-N-acetylmuramoyl-L-alanyl-D-glutamyl-meso-2,6-diaminopimelate synthetase, EC 6.3.2.13
   meso-2,6-Diaminoheptanedioate + ATP + UDP-N-acetylmuramoyl-L-alanyl-D-glutamate → ADP + H+ + phosphate + UDP-N-acetylmuramoyl-L-alanyl-D-gamma-glutamyl-meso-2,6-diaminopimelate  (cytosol)
   MetaNetX MNXR5186

56. UDP-N-acetylmuramoyl-L-alanyl-D-glutamyl-meso-2,6-diaminopimeloyl-D-alanyl-D-alanine synthetase, EC 6.3.2.15
   D-Alanyl-D-alanine + ATP + UDP-N-acetylmuramoyl-L-alanyl-D-gamma-glutamyl-meso-2,6-diaminopimelate → ADP + H+ + phosphate + UDP-N-acetylmuramoyl-L-alanyl-D-glutamyl-meso-2,6-diaminopimeloyl-D-alanyl-D-alanine  (cytosol)
   MetaNetX MNXR5251

57. Undecaprenyl diphosphate synthase, EC 2.5.1.31
   Farnesyl diphosphate + 8 Isopentenyl diphosphate → 8 Diphosphate + Undecaprenyl diphosphate  (cytosol)
   Genes: SK5_RS16300
   MetaNetX MNXR55990

Subsystem: Cell wall biosynthesis